L-leucine degradation I in Roseicyclus elongatus
Subsystem of Roseibacterium-elongatum (paromita98/RECONSTRUCTION-OF-GENOME-SCALE-METABOLIC-MODEL), a genome-scale metabolic model of Roseicyclus elongatus. It holds 11 reactions and 15 genes.

reaction | equation | compartment | EC | gene rule | PMID
rxn00806_c0: L-Leucine:2-oxoglutarate aminotransferase | 2-Oxoglutarate + L-Leucine <-> L-Glutamate + 4MOP | cytosol | 2.6.1.42 | NZ_CP004372_1_1203467_1204297 | -
rxn00903_c0: L-Valine:2-oxoglutarate aminotransferase | 2-Oxoglutarate + L-Valine <-> L-Glutamate + 3-Methyl-2-oxobutanoate | cytosol | 2.6.1.42 | NZ_CP004372_1_1203467_1204297 | -
rxn01575_c0: L-Isoleucine:2-oxoglutarate aminotransferase | 2-Oxoglutarate + L-Isoleucine <-> L-Glutamate + 3MOP | cytosol | 2.6.1.42 | NZ_CP004372_1_1203467_1204297 | -
rxn02269_c0: (S)-3-methyl-2-oxopentanoate:NAD+ 2-oxidoreductase (CoA-methylbutanoylating) | NAD + CoA + 3MOP -> CO2 + NADH + 2-Methylbutyryl-CoA | cytosol | 1.2.1.25 | NZ_CP004372_1_2116020_2115061 or NZ_CP004372_1_2373350_2372394 or NZ_CP004372_1_3539728_3538763 | -
rxn00899_c0: 3-methyl-2-oxobutanoate:NAD+ oxidoreductase (CoA-mehtylpropanoylating) | NAD + CoA + 3-Methyl-2-oxobutanoate -> CO2 + NADH + Isobutyryl-CoA | cytosol | 1.2.1.25 | NZ_CP004372_1_2116020_2115061 or NZ_CP004372_1_2373350_2372394 or NZ_CP004372_1_3539728_3538763 | -
rxn01207_c0: 4-methyl-2-oxopentanoate:NAD+ oxidoreductase (CoA-mehtylpropanoylating) | NAD + CoA + 4MOP -> CO2 + NADH + Isovaleryl-CoA | cytosol | 1.2.1.25 | NZ_CP004372_1_2116020_2115061 or NZ_CP004372_1_2373350_2372394 or NZ_CP004372_1_3539728_3538763 | -
rxn02866_c0: 3-Methylbutanoyl-CoA:(acceptor) 2,3-oxidoreductase | H+ + FAD + Isovaleryl-CoA -> FADH2 + Dimethylacryloyl-CoA | cytosol | 1.3.8.4 | (NZ_CP004372_1_185676_184528 or NZ_CP004372_1_2983971_2985110) and NZ_CP004372_1_2204141_2203095 | -
rxn02889_c0: 3-Methylcrotonoyl-CoA:carbon-dioxide ligase (ADP-forming) | ATP + H2CO3 + Dimethylacryloyl-CoA -> Phosphate + H+ + ADP + 3-Methylglutaconyl-CoA | cytosol | 6.4.1.4 | (NZ_CP004372_1_181978_180032 or NZ_CP004372_1_3246510_3247841 or NZ_CP004372_1_3317884_3319254) and (NZ_CP004372_1_184144_182570 or NZ_CP004372_1_273565_272096) | -
rxn01504_c0: (S)-3-Hydroxy-3-methylglutaryl-CoA hydro-lyase (trans-3-methylglutaconyl-CoA-forming) | HMG-CoA <-> H2O + 3-Methylglutaconyl-CoA | cytosol | 4.2.1.18 | NZ_CP004372_1_178493_177726 | -
rxn00991_c0: (S)-3-hydroxy-3-methylglutaryl-CoA acetoacetate-lyase (acetyl-CoA-forming) | HMG-CoA -> Acetyl-CoA + Acetoacetate | cytosol | 4.1.3.4 | NZ_CP004372_1_179374_178559 or NZ_CP004372_1_2137952_2137080 | -
rxn07879_c0: 3-hydroxy-3-(4-methylpent-3-en-1-yl)glutaryl-CoA acetate-lyase (7-methyl-3-oxooct-6-enoyl-CoA-forming) | 3-Hydroxy-3-(4-methylpent-3-en-1-yl)glutaryl-CoA <-> Acetate + 7-Methyl-3-oxo-6-octenoyl-CoA | cytosol | 4.1.3.4 | NZ_CP004372_1_179374_178559 or NZ_CP004372_1_2137952_2137080 | -